Tryptophan metabolism in Lactobacillus brevis (strain ATCC 367 / JCM 1170)
Subsystem of Path2Models BMID000000140614, a genome-scale metabolic model of Lactobacillus brevis (strain ATCC 367 / JCM 1170). It holds 6 reactions and 9 genes.
The model assigns no subsystems; reactions are grouped by the KEGG pathway of their KEGG reaction, so a group may be only a fragment of its pathway. Arrows are two-way because the pipeline did not curate directions.

1. Acetyl-CoA:acetyl-CoA C-acetyltransferase (MNXR341_i), EC 2.3.1.16, 2.3.1.9
   CoA + acetoacetyl-CoA(4-) ⇌ 2 acetyl-CoA(4-)  (intracellular)
   Genes: LVIS_2218

2. R02670 (MNXR46091_i), EC 1.11.1.21, 1.11.1.6
   2 H(+) + 2 hydrogen peroxide + 2 superoxide + Cinnavalininate ⇌ 2 3-hydroxyanthranilate + 4 dioxygen  (intracellular)
   Genes: LVIS_0906

3. Indole-3-acetamide amidohydrolase (MNXR55042_i), EC 3.5.1.4
   H2O + indole-3-acetamide ⇌ NH4(+) + indole-3-acetate  (intracellular)
   Genes: LVIS_1426 or MetaCyc_GJ8S_241_MONOMER or MetaCyc_GJ8S_921_MONOMER or MetaCyc_GJ8S_1426_MONOMER or MetaCyc_GJ8S_1914_MONOMER

4. Indole-3-acetaldehyde:NAD+ oxidoreductase (MNXR654_i), EC 1.2.1.3
   H2O + indole-3-acetaldehyde + NAD(+) ⇌ 2 H(+) + NADH(2-) + indole-3-acetate  (intracellular)
   Genes: MetaCyc_GJ8S_323_MONOMER

5. (S)-3-Hydroxybutanoyl-CoA:NAD+ oxidoreductase (MNXR2899_i), EC 1.1.1.157, 1.1.1.211, 1.1.1.35
   H(+) + NADH(2-) + acetoacetyl-CoA(4-) ⇌ (S)-3-hydroxybutanoyl-CoA(4-) + NAD(+)  (intracellular)
   Genes: LVIS_0594

6. 5-Hydroxyindoleacetaldehyde:NAD+ oxidoreductase (MNXR275_i), EC 1.2.1.3
   2 H(+) + NADH(2-) + (5-hydroxyindol-3-yl)acetate ⇌ (5-hydroxyindol-3-yl)acetaldehyde + H2O + NAD(+)  (intracellular)
   Genes: MetaCyc_GJ8S_323_MONOMER